A KEGG organism pathway
Organism: Shigella flexneri 301 (serotype 2a) (Prokaryotes > Bacteria > Enterobacteria > Shigella) (part 3 of 9)
The steps and any description are KEGG's general ones. This genome's genes are matched to them by orthology.

Reaction sequence 16
Step 6: 2-Polyprenyl-6-methoxyphenol <=> 2-Methoxy-6-all-trans-polyprenyl-1,4-benzoquinol. 2-Polyprenyl-6-methoxyphenol + Oxygen <=> 2-Methoxy-6-all-trans-polyprenyl-1,4-benzoquinol + H2O (R12658, EC 1.14.13.-). Catalysed by 2-octaprenyl-6-methoxyphenol hydroxylase: ubiH (SF2893).
Step 7: 2-Methoxy-6-all-trans-polyprenyl-1,4-benzoquinol <=> 5-Methoxy-2-methyl-3-(all-trans-polyprenyl)benzene-1,4-diol. S-Adenosyl-L-methionine + 2-Methoxy-6-all-trans-polyprenyl-1,4-benzoquinol <=> S-Adenosyl-L-homocysteine + 5-Methoxy-2-methyl-3-(all-trans-polyprenyl)benzene-1,4-diol (R09737, EC 2.1.1.201). Catalysed by demethylmenaquinone methyltransferase / 2-methoxy-6-polyprenyl-1,4-benzoquinol methylase: ubiE.
Step 8: 5-Methoxy-2-methyl-3-(all-trans-polyprenyl)benzene-1,4-diol <=> 3-Demethylubiquinol. 5-Methoxy-2-methyl-3-(all-trans-polyprenyl)benzene-1,4-diol + Reduced acceptor + Oxygen <=> 3-Demethylubiquinol + Acceptor + H2O (R12067, EC 1.14.99.60). Catalysed by 3-demethoxyubiquinol 3-hydroxylase: ubiF (SF0620).
Step 9: 3-Demethylubiquinol <=> Ubiquinol. S-Adenosyl-L-methionine + 3-Demethylubiquinol <=> S-Adenosyl-L-homocysteine + Ubiquinol (R12657, EC 2.1.1.64). Catalysed by 2-polyprenyl-6-hydroxyphenyl methylase / 3-demethylubiquinone-9 3-methyltransferase: ubiG.

Reaction sequence 17
Step 1: D-Glyceraldehyde 3-phosphate + Pyruvate <=> 1-Deoxy-D-xylulose 5-phosphate. Pyruvate + D-Glyceraldehyde 3-phosphate <=> 1-Deoxy-D-xylulose 5-phosphate + CO2 (R05636, EC 2.2.1.7). Catalysed by 1-deoxy-D-xylulose-5-phosphate synthase: dxs (SF0357).
Step 2: 1-Deoxy-D-xylulose 5-phosphate <=> 2-C-Methyl-D-erythritol 4-phosphate. 2-C-Methyl-D-erythritol 4-phosphate + NADP+ <=> 1-Deoxy-D-xylulose 5-phosphate + NADPH + H+ (R05688, EC 1.1.1.267). Catalysed by 1-deoxy-D-xylulose-5-phosphate reductoisomerase: yaeM (SF0163).
Step 3: 2-C-Methyl-D-erythritol 4-phosphate <=> 4-(Cytidine 5'-diphospho)-2-C-methyl-D-erythritol. 2-C-Methyl-D-erythritol 4-phosphate + CTP <=> 4-(Cytidine 5'-diphospho)-2-C-methyl-D-erythritol + Diphosphate (R05633, EC 2.7.7.60). Catalysed by 2-C-methyl-D-erythritol 4-phosphate cytidylyltransferase: ispD (SF2770).
Step 4: 4-(Cytidine 5'-diphospho)-2-C-methyl-D-erythritol <=> 2-Phospho-4-(cytidine 5'-diphospho)-2-C-methyl-D-erythritol. 4-(Cytidine 5'-diphospho)-2-C-methyl-D-erythritol + ATP <=> 2-Phospho-4-(cytidine 5'-diphospho)-2-C-methyl-D-erythritol + ADP (R05634, EC 2.7.1.148). Catalysed by 4-diphosphocytidyl-2-C-methyl-D-erythritol kinase: ipk (SF1211).
Step 5: 2-Phospho-4-(cytidine 5'-diphospho)-2-C-methyl-D-erythritol <=> 2-C-Methyl-D-erythritol 2,4-cyclodiphosphate. 2-Phospho-4-(cytidine 5'-diphospho)-2-C-methyl-D-erythritol <=> 2-C-Methyl-D-erythritol 2,4-cyclodiphosphate + CMP (R05637, EC 4.6.1.12). Catalysed by 2-C-methyl-D-erythritol 2,4-cyclodiphosphate synthase: ispF (SF2769).
Step 6: 2-C-Methyl-D-erythritol 2,4-cyclodiphosphate <=> 1-Hydroxy-2-methyl-2-butenyl 4-diphosphate. 2-C-Methyl-D-erythritol 2,4-cyclodiphosphate + 2 Reduced ferredoxin <=> 1-Hydroxy-2-methyl-2-butenyl 4-diphosphate + H2O + 2 Oxidized ferredoxin (R08689, EC 1.17.7.1). Catalysed by (E)-4-hydroxy-3-methylbut-2-enyl-diphosphate synthase: ispG (SF2561). Alternatively: 1-Hydroxy-2-methyl-2-butenyl 4-diphosphate + H2O + Oxidized flavodoxin <=> 2-C-Methyl-D-erythritol 2,4-cyclodiphosphate + Reduced flavodoxin (R10859, EC 1.17.7.3). Catalysed by (E)-4-hydroxy-3-methylbut-2-enyl-diphosphate synthase: ispG.
Step 7: 1-Hydroxy-2-methyl-2-butenyl 4-diphosphate <=> Isopentenyl diphosphate. 1-Hydroxy-2-methyl-2-butenyl 4-diphosphate + 2 Reduced ferredoxin + 2 H+ <=> Isopentenyl diphosphate + 2 Oxidized ferredoxin + H2O (R05884, EC 1.17.7.4). Catalysed by 4-hydroxy-3-methylbut-2-en-1-yl diphosphate reductase: ispH (SF0026).
Step 8: Isopentenyl diphosphate <=> Dimethylallyl diphosphate (R01123, EC 5.3.3.2). Catalysed by isopentenyl-diphosphate Delta-isomerase: SF2875.

Reaction sequence 18
Step 1: ADP <=> dADP. dADP + Thioredoxin disulfide + H2O <=> Thioredoxin + ADP (R02017, EC 1.17.4.1). Catalysed by ribonucleoside-diphosphate reductase alpha chain: nrdA (SF2316), nrdE (SF2703); ribonucleoside-diphosphate reductase beta chain: nrdB (SF2317), nrdF (SF2704).
Step 2: dADP <=> dATP. ATP + dADP <=> ADP + dATP (R01137, EC 2.7.4.6). Catalysed by nucleoside-diphosphate kinase: ndk (SF2564).
Step 3: New starting compound: GDP <=> dGDP. dGDP + Thioredoxin disulfide + H2O <=> GDP + Thioredoxin (R02019, EC 1.17.4.1). Catalysed by ribonucleoside-diphosphate reductase alpha chain: nrdA, nrdE; ribonucleoside-diphosphate reductase beta chain: nrdB, nrdF.
Step 4: dGDP <=> dGTP. ATP + dGDP <=> ADP + dGTP (R01857, EC 2.7.4.6). Catalysed by nucleoside-diphosphate kinase: ndk.
Step 5: New starting compound: CDP <=> dCDP. dCDP + Thioredoxin disulfide + H2O <=> Thioredoxin + CDP (R02024, EC 1.17.4.1). Catalysed by ribonucleoside-diphosphate reductase alpha chain: nrdA, nrdE; ribonucleoside-diphosphate reductase beta chain: nrdB, nrdF.
Step 6: dCDP <=> dCTP. ATP + dCDP <=> ADP + dCTP (R02326, EC 2.7.4.6). Catalysed by nucleoside-diphosphate kinase: ndk.
Step 7: New starting compound: UDP <=> dUDP. dUDP + Thioredoxin disulfide + H2O <=> Thioredoxin + UDP (R02018, EC 1.17.4.1). Catalysed by ribonucleoside-diphosphate reductase alpha chain: nrdA, nrdE; ribonucleoside-diphosphate reductase beta chain: nrdB, nrdF.
Step 8: dUDP <=> dUTP. ATP + dUDP <=> ADP + dUTP (R02331, EC 2.7.4.6). Catalysed by nucleoside-diphosphate kinase: ndk.

Reaction sequence 19
Step 1: Oxaloacetate <=> Phosphoenolpyruvate. ATP + Oxaloacetate <=> ADP + Phosphoenolpyruvate + CO2 (R00341, EC 4.1.1.49). Catalysed by phosphoenolpyruvate carboxykinase (ATP): pckA (SF3422).
Step 2: Phosphoenolpyruvate <=> 2-Phospho-D-glycerate. Reaction R00658 (eno), as in step 9 of reaction sequence 11.
Step 3: 2-Phospho-D-glycerate <=> 3-Phospho-D-glycerate. Reaction R01518 (gpmA, yibO, gpmB), as in step 8 of reaction sequence 11.
Step 4: 3-Phospho-D-glycerate <=> 3-Phospho-D-glyceroyl phosphate. Reaction R01512 (pgk), as in step 7 of reaction sequence 11.
Step 5: 3-Phospho-D-glyceroyl phosphate <=> D-Glyceraldehyde 3-phosphate. Reaction R01061 (gapA, SF1795, gapC), as in step 6 of reaction sequence 11.
Step 6: D-Glyceraldehyde 3-phosphate <=> Glycerone phosphate. Reaction R01015 (tpiA), as in step 5 of reaction sequence 11.
Step 7: Glycerone phosphate + D-Glyceraldehyde 3-phosphate <=> D-Fructose 1,6-bisphosphate. Reaction R01068 (fba, SF2159), as in step 4 of reaction sequence 11.
Step 8: D-Fructose 1,6-bisphosphate <=> D-Fructose 6-phosphate. D-Fructose 1,6-bisphosphate + H2O <=> D-Fructose 6-phosphate + Orthophosphate (R00762, EC 3.1.3.11). Catalysed by fructose-1,6-bisphosphatase II: glpX (SF4003); fructose-1,6-bisphosphatase I: fbp (SF4258).

Reaction sequence 20
Step 1: L-Glutamyl-tRNA(Glu) <=> (S)-4-Amino-5-oxopentanoate. Reaction R04109 (hemA), as in step 2 of reaction sequence 8.
Step 2: (S)-4-Amino-5-oxopentanoate <=> 5-Aminolevulinate. Reaction R02272 (hemL), as in step 3 of reaction sequence 8.
Step 3: 5-Aminolevulinate <=> Porphobilinogen. Reaction R00036 (hemB), as in step 4 of reaction sequence 8.
Step 4: Porphobilinogen <=> Hydroxymethylbilane. Reaction R00084 (hemC), as in step 5 of reaction sequence 8.
Step 5: Hydroxymethylbilane <=> Uroporphyrinogen III. Reaction R03165 (hemD), as in step 6 of reaction sequence 8.
Step 6: Uroporphyrinogen III <=> Precorrin 2. 2 S-Adenosyl-L-methionine + Uroporphyrinogen III <=> 2 S-Adenosyl-L-homocysteine + Precorrin 2 (R03194, EC 2.1.1.107). Catalysed by uroporphyrin-III C-methyltransferase / precorrin-2 dehydrogenase / sirohydrochlorin ferrochelatase: cysG (SF3387); uroporphyrin-III C-methyltransferase: hemX (SF3875).
Step 7: Precorrin 2 <=> Sirohydrochlorin. Precorrin 2 + NAD+ <=> Sirohydrochlorin + NADH + H+ (R03947, EC 1.3.1.76). Catalysed by uroporphyrin-III C-methyltransferase / precorrin-2 dehydrogenase / sirohydrochlorin ferrochelatase: cysG.
Step 8: Sirohydrochlorin <=> Siroheme. Siroheme + 2 H+ <=> Fe2+ + Sirohydrochlorin (R02864, EC 4.99.1.4). Catalysed by uroporphyrin-III C-methyltransferase / precorrin-2 dehydrogenase / sirohydrochlorin ferrochelatase: cysG.

Reaction sequence 21
Step 1: Chorismate <=> 4-Hydroxybenzoate. Reaction R01302 (ubiC), as in step 1 of reaction sequence 16.
Step 2: 4-Hydroxybenzoate + all-trans-Polyprenyl diphosphate <=> 4-Hydroxy-3-polyprenylbenzoate. Reaction R05000 (ubiA), as in step 2 of reaction sequence 16.
Step 3: 4-Hydroxy-3-polyprenylbenzoate <=> 2-Polyprenylphenol. Reaction R04985 (yigC, ubiX, padI), as in step 3 of reaction sequence 16.
Step 4: 2-Polyprenylphenol <=> 2-Polyprenyl-6-hydroxyphenol. 2-Polyprenylphenol + Prephenate + Acceptor <=> 2-Polyprenyl-6-hydroxyphenol + Phenylpyruvate + CO2 + Reduced acceptor (R13439, EC 1.97.1.15). Catalysed by 2-(all-trans-polyprenyl)phenol 6-hydroxylase (prephenate) UbiU: yhbU (SF3199); 2-(all-trans-polyprenyl)phenol 6-hydroxylase (prephenate) UbiV: yhbV (SF3200).
Step 5: 2-Polyprenyl-6-hydroxyphenol <=> 2-Polyprenyl-6-methoxyphenol. Reaction R08769 (ubiG), as in step 5 of reaction sequence 16.
Step 6: 2-Polyprenyl-6-methoxyphenol <=> 2-Methoxy-6-all-trans-polyprenyl-1,4-benzoquinol. 2-Polyprenyl-6-methoxyphenol + Prephenate + Acceptor <=> 2-Methoxy-6-all-trans-polyprenyl-1,4-benzoquinol + Phenylpyruvate + CO2 + Reduced acceptor (R13440, EC 1.97.1.15). Catalysed by 2-(all-trans-polyprenyl)phenol 6-hydroxylase (prephenate) UbiU: yhbU; 2-(all-trans-polyprenyl)phenol 6-hydroxylase (prephenate) UbiV: yhbV.
Step 7: 2-Methoxy-6-all-trans-polyprenyl-1,4-benzoquinol <=> 5-Methoxy-2-methyl-3-(all-trans-polyprenyl)benzene-1,4-diol. Reaction R09737 (ubiE), as in step 7 of reaction sequence 16.
Step 8: 5-Methoxy-2-methyl-3-(all-trans-polyprenyl)benzene-1,4-diol <=> 3-Demethylubiquinol. 5-Methoxy-2-methyl-3-(all-trans-polyprenyl)benzene-1,4-diol + Prephenate + Acceptor <=> 3-Demethylubiquinol + Phenylpyruvate + CO2 + Reduced acceptor (R13441, EC 1.97.1.15). Catalysed by 2-(all-trans-polyprenyl)phenol 6-hydroxylase (prephenate) UbiU: yhbU; 2-(all-trans-polyprenyl)phenol 6-hydroxylase (prephenate) UbiV: yhbV.
Step 9: 3-Demethylubiquinol <=> Ubiquinol. Reaction R12657 (ubiG), as in step 9 of reaction sequence 16.

Reaction sequence 22
Step 1: GTP <=> Formamidopyrimidine nucleoside triphosphate. Reaction R00428 (folE), as in step 1 of reaction sequence 3.
Step 2: Formamidopyrimidine nucleoside triphosphate <=> 2,5-Diaminopyrimidine nucleoside triphosphate. Reaction R05046 (folE), as in step 2 of reaction sequence 3.
Step 3: 2,5-Diaminopyrimidine nucleoside triphosphate <=> 2,5-Diamino-6-(5'-triphosphoryl-3',4'-trihydroxy-2'-oxopentyl)-amino-4-oxopyrimidine. Reaction R05048 (folE), as in step 3 of reaction sequence 3.
Step 4: 2,5-Diamino-6-(5'-triphosphoryl-3',4'-trihydroxy-2'-oxopentyl)-amino-4-oxopyrimidine <=> 7,8-Dihydroneopterin 3'-triphosphate. Reaction R04639 (folE), as in step 4 of reaction sequence 3.
Step 5: 7,8-Dihydroneopterin 3'-triphosphate <=> 6-Carboxy-5,6,7,8-tetrahydropterin. 7,8-Dihydroneopterin 3'-triphosphate + H2O <=> 6-Carboxy-5,6,7,8-tetrahydropterin + Acetaldehyde + Triphosphate (R09959, EC 4.1.2.50). Catalysed by 6-pyruvoyltetrahydropterin/6-carboxytetrahydropterin synthase: ygcM (SF2781).
Step 6: 6-Carboxy-5,6,7,8-tetrahydropterin <=> 7-Carboxy-7-carbaguanine. 6-Carboxy-5,6,7,8-tetrahydropterin <=> 7-Carboxy-7-carbaguanine + Ammonia (R10002, EC 4.3.99.3). Catalysed by 7-carboxy-7-deazaguanine synthase: ygcF (SF2790).
Step 7: 7-Carboxy-7-carbaguanine <=> 7-Cyano-7-carbaguanine. 2 ATP + Ammonia + 7-Carboxy-7-carbaguanine <=> 2 AMP + 2 Diphosphate + 7-Cyano-7-carbaguanine (R09978, EC 6.3.4.20). Catalysed by 7-cyano-7-deazaguanine synthase: ybaX (SF0389).
Step 8: 7-Cyano-7-carbaguanine <=> 7-Aminomethyl-7-carbaguanine. 7-Aminomethyl-7-carbaguanine + 2 NADP+ <=> 7-Cyano-7-carbaguanine + 2 NADPH + 2 H+ (R07605, EC 1.7.1.13). Catalysed by 7-cyano-7-deazaguanine reductase: queF (SF2807).

Reaction sequence 23
Step 1: Phosphoenolpyruvate + D-Erythrose 4-phosphate <=> 2-Dehydro-3-deoxy-D-arabino-heptonate 7-phosphate. Phosphoenolpyruvate + D-Erythrose 4-phosphate + H2O <=> 2-Dehydro-3-deoxy-D-arabino-heptonate 7-phosphate + Orthophosphate (R01826, EC 2.5.1.54). Catalysed by 3-deoxy-7-phosphoheptulonate synthase: aroG (SF0550), aroH (SF1526), aroF (SF2661).
Step 2: 2-Dehydro-3-deoxy-D-arabino-heptonate 7-phosphate <=> 3-Dehydroquinate. 2-Dehydro-3-deoxy-D-arabino-heptonate 7-phosphate <=> 3-Dehydroquinate + Orthophosphate (R03083, EC 4.2.3.4). Catalysed by 3-dehydroquinate synthase: aroB (SF3407).
Step 3: 3-Dehydroquinate <=> 3-Dehydroshikimate. 3-Dehydroquinate <=> 3-Dehydroshikimate + H2O (R03084, EC 4.2.1.10). Catalysed by 3-dehydroquinate dehydratase I: aroD (SF1723).
Step 4: 3-Dehydroshikimate <=> Shikimate. Shikimate + NADP+ <=> 3-Dehydroshikimate + NADPH + H+ (R02413, EC 1.1.1.25, 1.1.1.282). Catalysed by shikimate dehydrogenase: aroE (SF3313); quinate/shikimate dehydrogenase: aroE (SF1722).
Step 5: Shikimate <=> Shikimate 3-phosphate. ATP + Shikimate <=> ADP + Shikimate 3-phosphate (R02412, EC 2.7.1.71). Catalysed by shikimate kinase: aroL (SF0324), aroK (SF3408).
Step 6: Shikimate 3-phosphate <=> 5-O-(1-Carboxyvinyl)-3-phosphoshikimate. Phosphoenolpyruvate + Shikimate 3-phosphate <=> Orthophosphate + 5-O-(1-Carboxyvinyl)-3-phosphoshikimate (R03460, EC 2.5.1.19). Catalysed by 3-phosphoshikimate 1-carboxyvinyltransferase: aroA (SF0903).
Step 7: 5-O-(1-Carboxyvinyl)-3-phosphoshikimate <=> Chorismate. 5-O-(1-Carboxyvinyl)-3-phosphoshikimate <=> Chorismate + Orthophosphate (R01714, EC 4.2.3.5). Catalysed by chorismate synthase: aroC (SF2405).

Reaction sequence 24
Step 1: D-Erythrose 4-phosphate <=> 4-Phospho-D-erythronate. D-Erythrose 4-phosphate + NAD+ + H2O <=> 4-Phospho-D-erythronate + NADH + H+ (R01825, EC 1.2.1.72). Catalysed by D-erythrose 4-phosphate dehydrogenase: epd (SF2912).
Step 2: 4-Phospho-D-erythronate <=> 2-Oxo-3-hydroxy-4-phosphobutanoate. 4-Phospho-D-erythronate + NAD+ <=> 2-Oxo-3-hydroxy-4-phosphobutanoate + NADH + H+ (R04210, EC 1.1.1.290). Catalysed by erythronate-4-phosphate dehydrogenase: pdxB (SF2396).
Step 3: 2-Oxo-3-hydroxy-4-phosphobutanoate <=> O-Phospho-4-hydroxy-L-threonine. O-Phospho-4-hydroxy-L-threonine + 2-Oxoglutarate <=> 2-Oxo-3-hydroxy-4-phosphobutanoate + L-Glutamate (R05085, EC 2.6.1.52). Catalysed by phosphoserine aminotransferase: serC (SF0902).
Step 4: O-Phospho-4-hydroxy-L-threonine <=> 2-Amino-3-oxo-4-phosphonooxybutyrate. O-Phospho-4-hydroxy-L-threonine + NAD+ <=> 2-Amino-3-oxo-4-phosphonooxybutyrate + NADH + H+ (R05681, EC 1.1.1.262). Catalysed by 4-hydroxythreonine-4-phosphate dehydrogenase: pdxA (SF0049).
Step 5: 2-Amino-3-oxo-4-phosphonooxybutyrate <=> 3-Amino-2-oxopropyl phosphate. 2-Amino-3-oxo-4-phosphonooxybutyrate <=> 3-Amino-2-oxopropyl phosphate + CO2 (R07406, EC 1.1.1.262). Catalysed by 4-hydroxythreonine-4-phosphate dehydrogenase: pdxA.
Step 6: 3-Amino-2-oxopropyl phosphate <=> Pyridoxine phosphate. 3-Amino-2-oxopropyl phosphate + 1-Deoxy-D-xylulose 5-phosphate <=> Pyridoxine phosphate + Orthophosphate + 2 H2O (R05838, EC 2.6.99.2). Catalysed by pyridoxine 5-phosphate synthase: pdxJ (SF2626).
Step 7: Pyridoxine phosphate <=> Pyridoxal phosphate. Pyridoxine phosphate + Oxygen <=> Hydrogen peroxide + Pyridoxal phosphate (R00278, EC 1.4.3.5). Catalysed by pyridoxamine 5'-phosphate oxidase: pdxH (SF1663).

Reaction sequence 25
Step 1: D-Fructose 6-phosphate <=> D-Glucosamine 6-phosphate. L-Glutamine + D-Fructose 6-phosphate <=> L-Glutamate + D-Glucosamine 6-phosphate (R00768, EC 2.6.1.16). Catalysed by glutamine---fructose-6-phosphate transaminase (isomerizing): glmS (SF3809).
Step 2: D-Glucosamine 6-phosphate <=> alpha-D-Glucosamine 1-phosphate. alpha-D-Glucosamine 1-phosphate <=> D-Glucosamine 6-phosphate (R02060, EC 5.4.2.10). Catalysed by phosphoglucosamine mutase: glmM (SF3216).
Step 3: alpha-D-Glucosamine 1-phosphate <=> N-Acetyl-alpha-D-glucosamine 1-phosphate. Acetyl-CoA + alpha-D-Glucosamine 1-phosphate <=> CoA + N-Acetyl-alpha-D-glucosamine 1-phosphate (R05332, EC 2.3.1.157). Catalysed by bifunctional UDP-N-acetylglucosamine pyrophosphorylase / glucosamine-1-phosphate N-acetyltransferase: glmU (SF3810).
Step 4: N-Acetyl-alpha-D-glucosamine 1-phosphate <=> UDP-N-acetyl-alpha-D-glucosamine. UTP + N-Acetyl-alpha-D-glucosamine 1-phosphate <=> Diphosphate + UDP-N-acetyl-alpha-D-glucosamine (R00416, EC 2.7.7.23). Catalysed by bifunctional UDP-N-acetylglucosamine pyrophosphorylase / glucosamine-1-phosphate N-acetyltransferase: glmU.
Step 5: UDP-N-acetyl-alpha-D-glucosamine <=> UDP-N-acetyl-3-(1-carboxyvinyl)-D-glucosamine. Phosphoenolpyruvate + UDP-N-acetyl-alpha-D-glucosamine <=> UDP-N-acetyl-3-(1-carboxyvinyl)-D-glucosamine + Orthophosphate (R00660, EC 2.5.1.7). Catalysed by UDP-N-acetylglucosamine 1-carboxyvinyltransferase: murA (SF3229).
Step 6: UDP-N-acetyl-3-(1-carboxyvinyl)-D-glucosamine <=> UDP-N-acetylmuramate. UDP-N-acetylmuramate + NAD+ <=> UDP-N-acetyl-3-(1-carboxyvinyl)-D-glucosamine + NADH + H+ (R03191, EC 1.3.1.98). Catalysed by UDP-N-acetylmuramate dehydrogenase: murB (SF4050). Alternatively: UDP-N-acetylmuramate + NADP+ <=> UDP-N-acetyl-3-(1-carboxyvinyl)-D-glucosamine + NADPH + H+ (R03192, EC 1.3.1.98). Catalysed by UDP-N-acetylmuramate dehydrogenase: murB.

Reaction sequence 26
Step 1: Chorismate <=> Anthranilate. Chorismate + Ammonia <=> Anthranilate + Pyruvate + H2O (R00985, EC 4.1.3.27). Catalysed by anthranilate synthase component I: trpE (SF1267); anthranilate synthase/phosphoribosyltransferase: trpD (SF1266). Alternatively: Chorismate + L-Glutamine <=> Anthranilate + Pyruvate + L-Glutamate (R00986, EC 4.1.3.27). Catalysed by anthranilate synthase component I: trpE; anthranilate synthase/phosphoribosyltransferase: trpD.
Step 2: Anthranilate <=> N-(5-Phospho-D-ribosyl)anthranilate. N-(5-Phospho-D-ribosyl)anthranilate + Diphosphate <=> Anthranilate + 5-Phospho-alpha-D-ribose 1-diphosphate (R01073, EC 2.4.2.18). Catalysed by anthranilate synthase/phosphoribosyltransferase: trpD.
Step 3: N-(5-Phospho-D-ribosyl)anthranilate <=> 1-(2-Carboxyphenylamino)-1-deoxy-D-ribulose 5-phosphate (R03509, EC 5.3.1.24). Catalysed by indole-3-glycerol phosphate synthase / phosphoribosylanthranilate isomerase: trpC (SF1265).
Step 4: 1-(2-Carboxyphenylamino)-1-deoxy-D-ribulose 5-phosphate <=> Indoleglycerol phosphate. 1-(2-Carboxyphenylamino)-1-deoxy-D-ribulose 5-phosphate <=> Indoleglycerol phosphate + CO2 + H2O (R03508, EC 4.1.1.48). Catalysed by indole-3-glycerol phosphate synthase / phosphoribosylanthranilate isomerase: trpC.
Step 5: Indoleglycerol phosphate <=> L-Tryptophan. L-Serine + Indoleglycerol phosphate <=> L-Tryptophan + D-Glyceraldehyde 3-phosphate + H2O (R02722, EC 4.2.1.20). Catalysed by tryptophan synthase alpha chain: trpA (SF1263); tryptophan synthase beta chain: trpB (SF1264).

Reaction sequence 27
Step 1: L-Glutamine <=> Carbamoyl phosphate. 2 ATP + L-Glutamine + HCO3- + H2O <=> 2 ADP + Orthophosphate + L-Glutamate + Carbamoyl phosphate (R00575, EC 6.3.5.5). Catalysed by carbamoyl-phosphate synthase large subunit: carB (SF0030); carbamoyl-phosphate synthase small subunit: carA (SF0029).
Step 2: Carbamoyl phosphate <=> N-Carbamoyl-L-aspartate. Carbamoyl phosphate + L-Aspartate <=> Orthophosphate + N-Carbamoyl-L-aspartate (R01397, EC 2.1.3.2). Catalysed by aspartate carbamoyltransferase catalytic subunit: pyrB (SF4245); aspartate carbamoyltransferase regulatory subunit: pyrI (SF4246).
Step 3: N-Carbamoyl-L-aspartate <=> (S)-Dihydroorotate. (S)-Dihydroorotate + H2O <=> N-Carbamoyl-L-aspartate (R01993, EC 3.5.2.3). Catalysed by dihydroorotase: pyrC (SF1068).
Step 4: (S)-Dihydroorotate <=> Orotate. (S)-Dihydroorotate + Quinone <=> Orotate + Hydroquinone (R01868, EC 1.3.5.2). Catalysed by dihydroorotate dehydrogenase: pyrD (SF0946).
Step 5: Orotate + 5-Phospho-alpha-D-ribose 1-diphosphate <=> Orotidine 5'-phosphate. Orotidine 5'-phosphate + Diphosphate <=> Orotate + 5-Phospho-alpha-D-ribose 1-diphosphate (R01870, EC 2.4.2.10). Catalysed by orotate phosphoribosyltransferase: pyrE (SF3681).
Step 6: Orotidine 5'-phosphate <=> UMP. Orotidine 5'-phosphate <=> UMP + CO2 (R00965, EC 4.1.1.23). Catalysed by orotidine-5'-phosphate decarboxylase: pyrF (SF1285).

Reaction sequence 28
Step 1: Acetyl-CoA + Oxaloacetate <=> Citrate. Reaction R00351 (gltA), as in step 1 of reaction sequence 6.
Step 2: Citrate <=> cis-Aconitate. Reaction R01325 (acnB, acnA), as in step 2 of reaction sequence 6.
Step 3: cis-Aconitate <=> Isocitrate. Reaction R01900 (acnB, acnA), as in step 2 of reaction sequence 6.
Step 4: Isocitrate <=> Glyoxylate. Isocitrate <=> Succinate + Glyoxylate (R00479, EC 4.1.3.1). Catalysed by isocitrate/methylisocitrate lyase: aceA (SF4081).
Step 5: Acetyl-CoA + Glyoxylate <=> (S)-Malate. (S)-Malate + CoA <=> Acetyl-CoA + H2O + Glyoxylate (R00472, EC 2.3.3.9). Catalysed by malate synthase: glcB (SF3015).
Step 6: (S)-Malate <=> Oxaloacetate. Reaction R00342 (mdh), as in step 10 of reaction sequence 6.

Reaction sequence 29
Step 1: L-Aspartate <=> 4-Phospho-L-aspartate. Reaction R00480 (lysC, thrA, metL), as in step 1 of reaction sequence 12.
Step 2: 4-Phospho-L-aspartate <=> L-Aspartate 4-semialdehyde. Reaction R02291 (asd), as in step 2 of reaction sequence 12.
Step 3: L-Aspartate 4-semialdehyde <=> L-Homoserine. L-Homoserine + NAD+ <=> L-Aspartate 4-semialdehyde + NADH + H+ (R01773, EC 1.1.1.3). Catalysed by bifunctional aspartokinase / homoserine dehydrogenase 1: thrA; bifunctional aspartokinase / homoserine dehydrogenase 2: metL. Alternatively: L-Homoserine + NADP+ <=> L-Aspartate 4-semialdehyde + NADPH + H+ (R01775, EC 1.1.1.3). Catalysed by bifunctional aspartokinase / homoserine dehydrogenase 1: thrA; bifunctional aspartokinase / homoserine dehydrogenase 2: metL.
Step 4: L-Homoserine <=> O-Phospho-L-homoserine. ATP + L-Homoserine <=> ADP + O-Phospho-L-homoserine (R01771, EC 2.7.1.39). Catalysed by homoserine kinase: thrB (SF0003).
Step 5: O-Phospho-L-homoserine <=> L-Threonine. O-Phospho-L-homoserine + H2O <=> L-Threonine + Orthophosphate (R01466, EC 4.2.3.1). Catalysed by threonine synthase: thrC (SF0004).

Reaction sequence 30
Step 1: UDP <=> dUDP. Reaction R02018 (nrdA, nrdE, nrdB, nrdF), as in step 7 of reaction sequence 18.
Step 2: dUDP <=> dUTP. Reaction R02331 (ndk), as in step 8 of reaction sequence 18.
Step 3: dUTP <=> dUMP. dUTP + H2O <=> dUMP + Diphosphate (R02100, EC 3.6.1.23). Catalysed by dUTP diphosphatase: dut (SF3679).
Step 4: dUMP <=> dTMP. dUMP + 5,10-Methylenetetrahydrofolate <=> Dihydrofolate + dTMP (R02101, EC 2.1.1.45). Catalysed by thymidylate synthase: thyA (SF2837).
Step 5: dTMP <=> dTDP. ATP + dTMP <=> ADP + dTDP (R02094, EC 2.7.4.9). Catalysed by dTMP kinase: tmk (SF1102).
Step 6: dTDP <=> dTTP. ATP + dTDP <=> ADP + dTTP (R02093, EC 2.7.4.6). Catalysed by nucleoside-diphosphate kinase: ndk.

Reaction sequence 31 (genes listed for only part of it)
Step 1: AMP <=> IMP. Reaction R00181. No gene is listed for this step.
Step 2: IMP <=> Inosine. IMP + H2O <=> Inosine + Orthophosphate (R01126, EC 3.1.3.5, 3.1.3.-). Catalysed by 5'/3'-nucleotidase: surE (SF2767); 5'-nucleotidase / UDP-sugar diphosphatase: ushA (CP0185), ushA (SF0425); GMP/IMP 5'-nucleotidase: yrfG (SF3417).
Step 3: From the substrate of step 1: AMP <=> Adenosine. AMP + H2O <=> Adenosine + Orthophosphate (R00183, EC 3.1.3.5). Catalysed by 5'/3'-nucleotidase: surE; 5'-nucleotidase / UDP-sugar diphosphatase: ushA.
Step 4: Adenosine <=> Inosine. Adenosine + H2O <=> Inosine + Ammonia (R01560, EC 3.5.4.4). Catalysed by adenosine deaminase: add (SF1648); purine-nucleoside/S-methyl-5'-thioadenosine phosphorylase / adenosine deaminase: yfiH (SF2654).
Step 5: Inosine <=> Hypoxanthine. Inosine + Orthophosphate <=> Hypoxanthine + alpha-D-Ribose 1-phosphate (R01863, EC 2.4.2.1). Catalysed by purine-nucleoside phosphorylase: deoD (SF4416); purine-nucleoside/S-methyl-5'-thioadenosine phosphorylase / adenosine deaminase: yfiH; purine/pyrimidine-nucleoside phosphorylase: yaiE (SF0327).
Step 6: Hypoxanthine <=> Xanthine. Hypoxanthine + NAD+ + H2O <=> Xanthine + NADH + H+ (R01768, EC 1.17.1.4). Catalysed by xanthine dehydrogenase molybdenum-binding subunit: SF2868; xanthine dehydrogenase FAD-binding subunit: ygeT (SF2869); xanthine dehydrogenase iron-sulfur-binding subunit: SF2870.
Step 7: Xanthine <=> Urate. Xanthine + NAD+ + H2O <=> Urate + NADH + H+ (R02103, EC 1.17.1.4). Catalysed by xanthine dehydrogenase molybdenum-binding subunit: SF2868; xanthine dehydrogenase FAD-binding subunit: ygeT; xanthine dehydrogenase iron-sulfur-binding subunit: SF2870.

Reaction sequence 32
Step 1: L-Glutamate <=> N-Acetyl-L-glutamate. Acetyl-CoA + L-Glutamate <=> CoA + N-Acetyl-L-glutamate (R00259, EC 2.3.1.1). Catalysed by amino-acid N-acetyltransferase: argA (SF2829).
Step 2: N-Acetyl-L-glutamate <=> N-Acetyl-L-glutamate 5-phosphate. ATP + N-Acetyl-L-glutamate <=> ADP + N-Acetyl-L-glutamate 5-phosphate (R02649, EC 2.7.2.8). Catalysed by acetylglutamate kinase: argB (SF4036).
Step 3: N-Acetyl-L-glutamate 5-phosphate <=> N-Acetyl-L-glutamate 5-semialdehyde. N-Acetyl-L-glutamate 5-semialdehyde + Orthophosphate + NADP+ <=> N-Acetyl-L-glutamate 5-phosphate + NADPH + H+ (R03443, EC 1.2.1.38). Catalysed by N-acetyl-gamma-glutamyl-phosphate reductase: argC (SF4035).
Step 4: N-Acetyl-L-glutamate 5-semialdehyde <=> N-Acetylornithine. N-Acetylornithine + 2-Oxoglutarate <=> N-Acetyl-L-glutamate 5-semialdehyde + L-Glutamate (R02283, EC 2.6.1.11). Catalysed by acetylornithine/N-succinyldiaminopimelate aminotransferase: argD.
Step 5: N-Acetylornithine <=> L-Ornithine. N-Acetylornithine + H2O <=> Acetate + L-Ornithine (R00669, EC 3.5.1.16). Catalysed by acetylornithine deacetylase: argE (SF4034).

Reaction sequence 33
Step 1: IMP <=> Xanthosine 5'-phosphate. IMP + NAD+ + H2O <=> Xanthosine 5'-phosphate + NADH + H+ (R01130, EC 1.1.1.205). Catalysed by IMP dehydrogenase: guaB (SF2554).
Step 2: Xanthosine 5'-phosphate <=> GMP. ATP + Xanthosine 5'-phosphate + Ammonia <=> AMP + Diphosphate + GMP (R01230, EC 6.3.5.2). Catalysed by GMP synthase (glutamine-hydrolysing): guaA (SF2553). Alternatively: ATP + Xanthosine 5'-phosphate + L-Glutamine + H2O <=> AMP + Diphosphate + GMP + L-Glutamate (R01231, EC 6.3.5.2). Catalysed by GMP synthase (glutamine-hydrolysing): guaA.
Step 3: GMP <=> GDP. ATP + GMP <=> ADP + GDP (R00332, EC 2.7.4.8). Catalysed by guanylate kinase: gmk (SF3688).
Step 4: GDP <=> GTP. ATP + GDP <=> ADP + GTP (R00330, EC 2.7.4.6). Catalysed by nucleoside-diphosphate kinase: ndk.

Reaction sequence 34
Step 1: UMP <=> UDP. ATP + UMP <=> ADP + UDP (R00158, EC 2.7.4.22). Catalysed by uridylate kinase: pyrH (SF0161).
Step 2: UDP <=> UTP. ATP + UDP <=> ADP + UTP (R00156, EC 2.7.4.6). Catalysed by nucleoside-diphosphate kinase: ndk.
Step 3: UTP <=> CTP. ATP + UTP + Ammonia <=> ADP + Orthophosphate + CTP (R00571, EC 6.3.4.2). Catalysed by CTP synthase: pyrG (SF2795). Alternatively: ATP + UTP + L-Glutamine + H2O <=> ADP + Orthophosphate + CTP + L-Glutamate (R00573, EC 6.3.4.2). Catalysed by CTP synthase: pyrG.
Step 4: CTP <=> CDP. ATP + CDP <=> ADP + CTP (R00570, EC 2.7.4.6). Catalysed by nucleoside-diphosphate kinase: ndk.

Reaction sequence 35
Step 1: Putrescine <=> gamma-L-Glutamylputrescine. ATP + L-Glutamate + Putrescine <=> ADP + Orthophosphate + gamma-L-Glutamylputrescine (R07414, EC 6.3.1.11). Catalysed by gamma-glutamylputrescine synthase: SF1302.
Step 2: gamma-L-Glutamylputrescine <=> gamma-Glutamyl-gamma-aminobutyraldehyde. gamma-L-Glutamylputrescine + H2O + Oxygen <=> gamma-Glutamyl-gamma-aminobutyraldehyde + Ammonia + Hydrogen peroxide (R07415, EC 1.4.3.-). Catalysed by gamma-glutamylputrescine oxidase: ordL (SF1306).
Step 3: gamma-Glutamyl-gamma-aminobutyraldehyde <=> 4-(L-gamma-Glutamylamino)butanoate. gamma-Glutamyl-gamma-aminobutyraldehyde + NAD+ + H2O <=> 4-(L-gamma-Glutamylamino)butanoate + NADH + H+ (R07417, EC 1.2.1.99). Catalysed by 4-(gamma-glutamylamino)butanal dehydrogenase: aldH (SF1305). Alternatively: gamma-Glutamyl-gamma-aminobutyraldehyde + NADP+ + H2O <=> 4-(L-gamma-Glutamylamino)butanoate + NADPH + H+ (R07418, EC 1.2.1.99). Catalysed by 4-(gamma-glutamylamino)butanal dehydrogenase: aldH.

Name of this pathway: Metabolic pathways - Shigella flexneri 301 (serotype 2a)
KEGG pathway sfl01100
